A KEGG organism pathway
Organism: Apteryx rowi (Okarito brown kiwi) (Eukaryotes > Animals > Birds > Palaeognathae) (part 2 of 3)
Genes are placed on KEGG's reference pathway by orthology. The organism may not use every step.

Further reactions
  1,2-Diacyl-sn-glycerol <=> Phosphatidate. Phosphatidate + H2O <=> 1,2-Diacyl-sn-glycerol + Orthophosphate (R02239, EC 3.1.3.4). Catalysed by phospholipid phosphatase: PLPP1 (112964502), PLPP3 (112972833), PLPP2 (112973892); phosphatidate phosphatase LPIN: LPIN2 (112968367), LPIN3 (112971415), LPIN1 (112972523); diacylglycerol diphosphate phosphatase / phosphatidate phosphatase: PLPP4 (112965197), PLPP5 (112965463).
  Phosphatidylserine <=> Phosphatidylethanolamine. Phosphatidylserine <=> Phosphatidylethanolamine + CO2 (R02055, EC 4.1.1.65). Catalysed by phosphatidylserine decarboxylase: PISD (112970593).
  Phosphatidylethanolamine <=> Phosphatidate. Phosphatidylethanolamine + H2O <=> Ethanolamine + Phosphatidate (R02051, EC 3.1.4.4). Catalysed by phospholipase D1/2: PLD1 (112963539); phospholipase D3/4: PLD3 (112960995), PLD4 (112970980).
  Phosphatidate <=> CDP-diacylglycerol. CTP + Phosphatidate <=> Diphosphate + CDP-diacylglycerol (R01799, EC 2.7.7.41). Catalysed by phosphatidate cytidylyltransferase: CDS1 (112970694), CDS2 (112973659).
  Phosphatidylcholine <=> Phosphatidate. Phosphatidylcholine + H2O <=> Phosphatidate + Choline (R01310, EC 3.1.4.4). Catalysed by phospholipase D1/2: PLD1; phospholipase D3/4: PLD3, PLD4.
  Phosphatidate <=> 1-Acyl-sn-glycerol 3-phosphate. Phosphatidate + CoA <=> 1-Acyl-sn-glycerol 3-phosphate + Acyl-CoA (R02241, EC 2.3.1.51). Catalysed by lysophosphatidate acyltransferase: AGPAT2 (112964335), 112965042, 112965818, 112967117; lysocardiolipin and lysophospholipid acyltransferase: LCLAT1 (112975858); lysophospholipid acyltransferase 1/2: MBOAT1 (112962947), 112975179; lysophosphatidic acid acyltransferase / lysophosphatidylinositol acyltransferase: AGPAT3 (112961492), AGPAT4 (112972875); lysophosphatidiate acyltransferase: AGPAT5 (112977046).
  1,2-Diacyl-sn-glycerol <=> Phosphatidate. ATP + 1,2-Diacyl-sn-glycerol <=> ADP + Phosphatidate (R02240, EC 2.7.1.107). Catalysed by diacylglycerol kinase (ATP): DGKH (112962607), DGKQ (112963178), 112966092, DGKE (112966965), DGKB (112968255), 112971721, DGKD (112972876), DGKI (112974670), DGKK (112978192).
  Links Triacylglycerol and 1,2-Diacyl-sn-glycerol. Triacylglycerol + CoA <=> 1,2-Diacyl-sn-glycerol + Acyl-CoA (R02251, EC 2.3.1.20). Catalysed by diacylglycerol O-acyltransferase 1: DGAT1 (112976662); diacylglycerol O-acyltransferase 2: 112966308, DGAT2 (112970398).
  Phosphatidylcholine <=> (9Z,12Z,15Z)-Octadecatrienoic acid. Phosphatidylcholine + H2O <=> 1-Acyl-sn-glycero-3-phosphocholine + (9Z,12Z,15Z)-Octadecatrienoic acid (R07859, EC 3.1.1.4). Catalysed by secretory phospholipase A2: PLA2G10 (112964148), 112966863, 112966864, 112966865, PLA2G12B (112969804), PLA2G1B (112970655), PLA2G12A (112972465), 112974031; phospholipase B1, membrane-associated: PLB1 (112962904); cytosolic phospholipase A2: 112964020, 112964026, 112964030, 112964031, 112964046, 112964047, 112964048, 112964049, 112964063, PLA2G4A (112964574); calcium-independent phospholipase A2: PLA2G6 (112969341).
  Phosphatidylethanolamine <=> 1,2-Diacyl-sn-glycerol. Phosphatidylethanolamine + H2O <=> 1,2-Diacyl-sn-glycerol + Ethanolamine phosphate (R02052, EC 3.1.4.62). Catalysed by sphingomyelin synthase / ceramide phosphoethanolamine synthase / phosphatidylethanolamine phospholipase C: SGMS2 (112972219), SGMS1 (112973290); ceramide phosphoethanolamine synthase / phosphatidylethanolamine phospholipase C: SAMD8 (112961044).
  Phosphatidylethanolamine <=> Phosphatidyl-N-methylethanolamine. S-Adenosyl-L-methionine + Phosphatidylethanolamine <=> S-Adenosyl-L-homocysteine + Phosphatidyl-N-methylethanolamine (R02056, EC 2.1.1.17). Catalysed by phosphatidylethanolamine/phosphatidyl-N-methylethanolamine N-methyltransferase: PEMT (112974385).
  Phosphatidyl-N-methylethanolamine <=> Phosphatidyl-N-dimethylethanolamine. S-Adenosyl-L-methionine + Phosphatidyl-N-methylethanolamine <=> S-Adenosyl-L-homocysteine + Phosphatidyl-N-dimethylethanolamine (R03424, EC 2.1.1.71). Catalysed by phosphatidylethanolamine/phosphatidyl-N-methylethanolamine N-methyltransferase: PEMT.
  Phosphatidyl-N-dimethylethanolamine <=> Phosphatidylcholine. S-Adenosyl-L-methionine + Phosphatidyl-N-dimethylethanolamine <=> S-Adenosyl-L-homocysteine + Phosphatidylcholine (R01320, EC 2.1.1.71). Catalysed by phosphatidylethanolamine/phosphatidyl-N-methylethanolamine N-methyltransferase: PEMT.
  Phosphatidylethanolamine <=> 1,2-Diacyl-sn-glycerol. CDP-ethanolamine + 1,2-Diacyl-sn-glycerol <=> CMP + Phosphatidylethanolamine (R02057, EC 2.7.8.1). Catalysed by ethanolaminephosphotransferase: SELENOI (112962126), 112965441; choline/ethanolamine phosphotransferase: CEPT1 (112965104).
  Phosphatidylserine <=> Phosphatidylethanolamine. Phosphatidylethanolamine + L-Serine <=> Phosphatidylserine + Ethanolamine (R07376, EC 2.7.8.29). Catalysed by phosphatidylserine synthase 2: PTDSS2 (112973781).
  ADP <=> ATP. ATP + NDP <=> ADP + Nucleoside triphosphate (R00331, EC 2.7.4.6). Catalysed by nucleoside-diphosphate kinase: NME3 (112965119), NME4 (112965865), NME6 (112968684), NME7 (112970931), 112977778, 112977811; adenylate/nucleoside-diphosphate kinase: AK9 (112969120).
  L-Ornithine <=> L-Glutamate 5-semialdehyde. L-Ornithine + 2-Oxoglutarate <=> L-Glutamate 5-semialdehyde + L-Glutamate (R00667, EC 2.6.1.13). Catalysed by ornithine--oxo-acid transaminase: OAT (112966033).
  L-Glutamate 5-semialdehyde <=> L-Glutamyl 5-phosphate. L-Glutamate 5-semialdehyde + Orthophosphate + NADP+ <=> L-Glutamyl 5-phosphate + NADPH + H+ (R03313, EC 1.2.1.41). Catalysed by delta-1-pyrroline-5-carboxylate synthetase: ALDH18A1.
  L-Ornithine <=> Putrescine. L-Ornithine <=> Putrescine + CO2 (R00670, EC 4.1.1.17). Catalysed by ornithine decarboxylase: ODC1 (112976411).
  N-Methylputrescine <=> 1-Methylpyrrolinium. N-Methylputrescine + Oxygen + H+ <=> 1-Methylpyrrolinium + Hydrogen peroxide + Ammonia (R04027, EC 1.4.3.21). Catalysed by primary-amine oxidase: 112968764, 112968765.
  S-Adenosylmethioninamine + Putrescine <=> Spermidine. S-Adenosylmethioninamine + Putrescine <=> 5'-Methylthioadenosine + Spermidine (R01920, EC 2.5.1.16). Catalysed by spermidine synthase: SRM (112970100).
  sn-Glycerol 3-phosphate <=> Glycerone phosphate. sn-Glycerol 3-phosphate + NAD+ <=> Glycerone phosphate + NADH + H+ (R00842, EC 1.1.1.8). Catalysed by glycerol-3-phosphate dehydrogenase (NAD+): GPD1L (112965328), GPD1 (112975209), 112976309.
  sn-Glycerol 3-phosphate <=> Glycerone phosphate. sn-Glycerol 3-phosphate + FAD <=> Glycerone phosphate + FADH2 (R00848, EC 1.1.5.3). Catalysed by glycerol-3-phosphate dehydrogenase: GPD2 (112962268).
  sn-Glycerol 3-phosphate <=> 1-Acyl-sn-glycerol 3-phosphate. sn-Glycerol 3-phosphate + Acyl-CoA <=> 1-Acyl-sn-glycerol 3-phosphate + CoA (R00851, EC 2.3.1.15). Catalysed by glycerol-3-phosphate O-acyltransferase 1/2: GPAM (112967996), GPAT2 (112971243); glycerol-3-phosphate O-acyltransferase 3/4: 112970692, 112970698, GPAT4 (112974180).
  D-Ribulose 5-phosphate <=> D-Xylulose 5-phosphate (R01529, EC 5.1.3.1). Catalysed by ribulose-phosphate 3-epimerase: RPE (112977370).
  4-Hydroxy-3-polyprenylbenzoate <=> 3,4-Dihydroxy-5-polyprenylbenzoate. 4-Hydroxy-3-polyprenylbenzoate + 2 Reduced [2Fe-2S] ferredoxin + Oxygen + 2 H+ <=> 3,4-Dihydroxy-5-polyprenylbenzoate + 2 Oxidized [2Fe-2S] ferredoxin + H2O (R08770, EC 1.14.15.45). Catalysed by 4-hydroxy-3-polyprenylbenzoate 5-hydroxylase / 2-methoxy-6-polyprenylphenol 4-hydroxylase: COQ6 (112977898).
  3,4-Dihydroxy-5-polyprenylbenzoate <=> 3-Methoxy-4-hydroxy-5-polyprenylbenzoate. 3,4-Dihydroxy-5-polyprenylbenzoate + S-Adenosyl-L-methionine <=> 3-Methoxy-4-hydroxy-5-polyprenylbenzoate + S-Adenosyl-L-homocysteine (R08771, EC 2.1.1.114). Catalysed by polyprenyldihydroxybenzoate methyltransferase / 3-demethylubiquinol 3-O-methyltransferase: COQ3 (112962817).
  3-Methoxy-4-hydroxy-5-polyprenylbenzoate <=> 2-Polyprenyl-6-methoxyphenol. 3-Methoxy-4-hydroxy-5-polyprenylbenzoate <=> 2-Polyprenyl-6-methoxyphenol + CO2 (R08772, EC 4.1.1.130). Catalysed by 4-hydroxy-3-methoxy-5-polyprenylbenzoate decarboxylase: COQ4 (112962976).
  2-Polyprenyl-6-methoxyphenol <=> 2-Polyprenyl-6-methoxy-1,4-benzoquinone. 2-Polyprenyl-6-methoxyphenol + Oxygen <=> 2-Polyprenyl-6-methoxy-1,4-benzoquinone + H2O (R08773, EC 1.14.13.-). Catalysed by 4-hydroxy-3-polyprenylbenzoate 5-hydroxylase / 2-methoxy-6-polyprenylphenol 4-hydroxylase: COQ6.
  2-Polyprenyl-6-methoxy-1,4-benzoquinone <=> 2-Polyprenyl-3-methyl-6-methoxy-1,4-benzoquinone. 2-Polyprenyl-6-methoxy-1,4-benzoquinone + S-Adenosyl-L-methionine <=> 2-Polyprenyl-3-methyl-6-methoxy-1,4-benzoquinone + S-Adenosyl-L-homocysteine (R08774). Catalysed by 2-methoxy-6-polyprenyl-1,4-benzoquinol methylase: COQ5.
  2-Polyprenyl-3-methyl-6-methoxy-1,4-benzoquinone <=> 2-Polyprenyl-3-methyl-5-hydroxy-6-methoxy-1,4-benzoquinone. 2-Polyprenyl-3-methyl-6-methoxy-1,4-benzoquinone + Reduced acceptor + Oxygen <=> 2-Polyprenyl-3-methyl-5-hydroxy-6-methoxy-1,4-benzoquinone + Acceptor + H2O (R08775, EC 1.14.13.-). Catalysed by 3-demethoxyubiquinol 3-hydroxylase: COQ7.
  2-Polyprenyl-3-methyl-5-hydroxy-6-methoxy-1,4-benzoquinone <=> Ubiquinone. 2-Polyprenyl-3-methyl-5-hydroxy-6-methoxy-1,4-benzoquinone + S-Adenosyl-L-methionine <=> Ubiquinone + S-Adenosyl-L-homocysteine (R08781, EC 2.1.1.64). Catalysed by polyprenyldihydroxybenzoate methyltransferase / 3-demethylubiquinol 3-O-methyltransferase: COQ3.
  2-Polyprenyl-3-methyl-6-methoxy-1,4-benzoquinone <=> 2-Polyprenyl-3-methyl-5-hydroxy-6-methoxy-1,4-benzoquinone. 2-Polyprenyl-3-methyl-6-methoxy-1,4-benzoquinone + NADH + Oxygen <=> 2-Polyprenyl-3-methyl-5-hydroxy-6-methoxy-1,4-benzoquinone + NAD+ + H2O (R13408, EC 1.14.13.253). Catalysed by 3-demethoxyubiquinone 3-hydroxylase (NADH): COQ7.
  D-Fructose 6-phosphate <=> D-Fructose 1,6-bisphosphate. ATP + D-Fructose 6-phosphate <=> ADP + D-Fructose 1,6-bisphosphate (R00756, EC 2.7.1.11). Catalysed by 6-phosphofructokinase 1: PFKM (112961062), PFKP (112968375), PFKL (112969911).
  D-Fructose 1,6-bisphosphate <=> Glycerone phosphate + D-Glyceraldehyde 3-phosphate (R01068, EC 4.1.2.13). Catalysed by fructose-bisphosphate aldolase, class I: ALDOC (112960726), 112966083, ALDOB (112972344).
  D-Glyceraldehyde 3-phosphate <=> Glycerone phosphate (R01015, EC 5.3.1.1). Catalysed by triosephosphate isomerase (TIM): TPI1 (112972994).
  D-Glyceraldehyde 3-phosphate <=> 3-Phospho-D-glyceroyl phosphate. D-Glyceraldehyde 3-phosphate + Orthophosphate + NAD+ <=> 3-Phospho-D-glyceroyl phosphate + NADH + H+ (R01061, EC 1.2.1.12). Catalysed by glyceraldehyde 3-phosphate dehydrogenase (phosphorylating): GAPDH (112977650); glyceraldehyde-3-phosphate dehydrogenase (phosphorylating), spermatogenic: 112967134.
  D-Glyceraldehyde 3-phosphate + D-Fructose 6-phosphate <=> D-Erythrose 4-phosphate + D-Xylulose 5-phosphate. D-Fructose 6-phosphate + D-Glyceraldehyde 3-phosphate <=> D-Erythrose 4-phosphate + D-Xylulose 5-phosphate (R01067, EC 2.2.1.1). Catalysed by transketolase: TKT (112971394).
  D-Glyceraldehyde 3-phosphate + Sedoheptulose 7-phosphate <=> D-Xylulose 5-phosphate + D-Ribose 5-phosphate. Sedoheptulose 7-phosphate + D-Glyceraldehyde 3-phosphate <=> D-Ribose 5-phosphate + D-Xylulose 5-phosphate (R01641, EC 2.2.1.1). Catalysed by transketolase: TKT.
  D-Ribose 5-phosphate <=> 5-Phospho-alpha-D-ribose 1-diphosphate. ATP + D-Ribose 5-phosphate <=> AMP + 5-Phospho-alpha-D-ribose 1-diphosphate (R01049, EC 2.7.6.1). Catalysed by ribose-phosphate pyrophosphokinase: PRPS2 (112964606), 112966278.
  D-Ribose 5-phosphate <=> D-Ribulose 5-phosphate (R01056, EC 5.3.1.6). Catalysed by ribose 5-phosphate isomerase A: RPIA (112965546).
  D-Glyceraldehyde 3-phosphate + Sedoheptulose 7-phosphate <=> D-Erythrose 4-phosphate + D-Fructose 6-phosphate. Sedoheptulose 7-phosphate + D-Glyceraldehyde 3-phosphate <=> D-Erythrose 4-phosphate + D-Fructose 6-phosphate (R08575, EC 2.2.1.2). Catalysed by transaldolase: TALDO1 (112969689).
  D-Fructose 6-phosphate <=> D-Fructose 1,6-bisphosphate. D-Fructose 1,6-bisphosphate + H2O <=> D-Fructose 6-phosphate + Orthophosphate (R00762, EC 3.1.3.11). Catalysed by fructose-1,6-bisphosphatase I: 112976829, 112976830.
  L-2-Aminoadipate <=> 2-Oxoadipate. L-2-Aminoadipate + 2-Oxoglutarate <=> 2-Oxoadipate + L-Glutamate (R01939, EC 2.6.1.39). Catalysed by kynurenine/2-aminoadipate aminotransferase: AADAT (112971092).
  2-Oxoadipate <=> Glutaryl-CoA. 2-Oxoadipate + CoA + NAD+ <=> Glutaryl-CoA + CO2 + NADH + H+ (R01933, EC 1.2.1.-). Catalysed by dihydrolipoyl dehydrogenase: DLD; 2-oxoglutarate dehydrogenase E2 component (dihydrolipoamide succinyltransferase): 112977937; 2-oxoadipate dehydrogenase E1 component: DHTKD1 (112978056).
  L-2-Aminoadipate 6-semialdehyde <=> N6-(L-1,3-Dicarboxypropyl)-L-lysine. N6-(L-1,3-Dicarboxypropyl)-L-lysine + NAD+ + H2O <=> L-Glutamate + L-2-Aminoadipate 6-semialdehyde + NADH + H+ (R02313, EC 1.5.1.9). Catalysed by alpha-aminoadipic semialdehyde synthase: AASS (112966683).
  N6-(L-1,3-Dicarboxypropyl)-L-lysine <=> L-Lysine. N6-(L-1,3-Dicarboxypropyl)-L-lysine + NADP+ + H2O <=> L-Lysine + 2-Oxoglutarate + NADPH + H+ (R00716, EC 1.5.1.8). Catalysed by alpha-aminoadipic semialdehyde synthase: AASS.
  L-2-Aminoadipate <=> L-2-Aminoadipate 6-semialdehyde. L-2-Aminoadipate 6-semialdehyde + NAD+ + H2O <=> L-2-Aminoadipate + NADH + H+ (R03102, EC 1.2.1.31). Catalysed by aldehyde dehydrogenase family 7 member A1: ALDH7A1.
  L-2-Aminoadipate <=> L-2-Aminoadipate 6-semialdehyde. L-2-Aminoadipate 6-semialdehyde + NADP+ + H2O <=> L-2-Aminoadipate + NADPH + H+ (R03103, EC 1.2.1.31). Catalysed by aldehyde dehydrogenase family 7 member A1: ALDH7A1.
  Cephalosporin C <=> (7R)-7-(5-Carboxy-5-oxopentanoyl)aminocephalosporinate. Cephalosporin C + H2O + Oxygen <=> (7R)-7-(5-Carboxy-5-oxopentanoyl)aminocephalosporinate + Ammonia + Hydrogen peroxide (R07400, EC 1.4.3.3). Catalysed by D-amino-acid oxidase: DAO (112963342).
  S-Adenosyl-L-methionine <=> S-Adenosylmethioninamine. S-Adenosyl-L-methionine + H+ <=> S-Adenosylmethioninamine + CO2 (R00178, EC 4.1.1.50). Catalysed by S-adenosylmethionine decarboxylase: AMD1 (112965963).
  L-Arginine <=> Urea + L-Ornithine. L-Arginine + H2O <=> L-Ornithine + Urea (R00551, EC 3.5.3.1). Catalysed by arginase: ARG2 (112974999).
  L-Arginine <=> L-Citrulline. 2 L-Arginine + 4 Oxygen + 3 NADPH + 3 H+ <=> 2 Nitric oxide + 2 L-Citrulline + 3 NADP+ + 4 H2O (R00557, EC 1.14.13.39). Catalysed by nitric-oxide synthase, brain: NOS1 (112976786); nitric-oxide synthase, inducible: NOS2 (112968206); nitric-oxide synthase, endothelial: NOS3 (112963744).
  L-Arginine <=> Agmatine. L-Arginine <=> Agmatine + CO2 (R00566, EC 4.1.1.19). Catalysed by arginine decarboxylase: AZIN2 (112975575).
  Propanoyl-CoA <=> (S)-Methylmalonyl-CoA. ATP + Propanoyl-CoA + HCO3- <=> ADP + Orthophosphate + (S)-Methylmalonyl-CoA (R01859, EC 6.4.1.3). Catalysed by propionyl-CoA carboxylase alpha subunit: 112966437; propionyl-CoA carboxylase beta subunit: PCCB (112970781).
  Isocitrate <=> 2-Oxoglutarate. Isocitrate + NAD+ <=> 2-Oxoglutarate + CO2 + NADH + H+ (R00709, EC 1.1.1.41). Catalysed by isocitrate dehydrogenase (NAD+): IDH3A (112967253).
  Isocitrate <=> Oxalosuccinate. Isocitrate + NADP+ <=> Oxalosuccinate + NADPH + H+ (R01899, EC 1.1.1.42). Catalysed by isocitrate dehydrogenase: IDH2 (112963580), IDH1 (112977077).
  Oxalosuccinate <=> 2-Oxoglutarate. Oxalosuccinate <=> 2-Oxoglutarate + CO2 (R00268, EC 1.1.1.42). Catalysed by isocitrate dehydrogenase: IDH2, IDH1.
  (S)-Malate <=> Fumarate. (S)-Malate <=> Fumarate + H2O (R01082, EC 4.2.1.2). Catalysed by fumarate hydratase, class II: FH (112971796).
  D-Glucose 1-phosphate <=> alpha-D-Glucose 6-phosphate (R00959, EC 5.4.2.2). Catalysed by phosphoglucomutase: PGM1 (112970313); phosphoglucomutase / phosphopentomutase: PGM2 (112976856).
  alpha-D-Glucose 6-phosphate <=> beta-D-Glucose 6-phosphate (R02739, EC 5.3.1.9). Catalysed by glucose-6-phosphate isomerase: GPI (112962952).
  beta-D-Glucose 6-phosphate <=> D-Glucono-1,5-lactone 6-phosphate. beta-D-Glucose 6-phosphate + NADP+ <=> D-Glucono-1,5-lactone 6-phosphate + NADPH + H+ (R02736, EC 1.1.1.363, 1.1.1.49). Catalysed by glucose-6-phosphate 1-dehydrogenase: G6PD (112967433); hexose-6-phosphate dehydrogenase: H6PD (112970092).
  D-Glucono-1,5-lactone 6-phosphate <=> 6-Phospho-D-gluconate. D-Glucono-1,5-lactone 6-phosphate + H2O <=> 6-Phospho-D-gluconate (R02035, EC 3.1.1.31). Catalysed by 6-phosphogluconolactonase: PGLS (112976954); hexose-6-phosphate dehydrogenase: H6PD.
  6-Phospho-D-gluconate <=> D-Ribulose 5-phosphate. 6-Phospho-D-gluconate + NADP+ <=> D-Ribulose 5-phosphate + CO2 + NADPH + H+ (R01528, EC 1.1.1.44). Catalysed by 6-phosphogluconate dehydrogenase: PGD (112970034).
  6-Phospho-D-gluconate <=> D-Ribulose 5-phosphate. 6-Phospho-D-gluconate + NAD+ <=> D-Ribulose 5-phosphate + CO2 + NADH + H+ (R10221, EC 1.1.1.343). Catalysed by 6-phosphogluconate dehydrogenase: PGD.
  beta-D-Glucose 6-phosphate <=> D-Glucono-1,5-lactone 6-phosphate. beta-D-Glucose 6-phosphate + NAD+ <=> D-Glucono-1,5-lactone 6-phosphate + NADH + H+ (R10907, EC 1.1.1.363). Catalysed by glucose-6-phosphate 1-dehydrogenase: G6PD.
  alpha-D-Glucose 6-phosphate <=> beta-D-Fructose 6-phosphate (R02740, EC 5.3.1.9). Catalysed by glucose-6-phosphate isomerase: GPI.
  alpha-D-Glucose 6-phosphate <=> D-Fructose 6-phosphate (R13199, EC 5.3.1.9). Catalysed by glucose-6-phosphate isomerase: GPI.
  D-Glucose 1-phosphate <=> D-Glucose 6-phosphate (R08639, EC 5.4.2.2). Catalysed by phosphoglucomutase: PGM1.
  D-Glucose 6-phosphate <=> D-Glucose. ATP + D-Glucose <=> ADP + D-Glucose 6-phosphate (R00299, EC 2.7.1.1, 2.7.1.2). Catalysed by hexokinase: HK1 (112960537), 112960539, HK3 (112964875), 112973663; glucokinase: GCK (112971124).
  D-Glucono-1,5-lactone <=> D-Gluconic acid. D-Glucono-1,5-lactone + H2O <=> D-Gluconic acid (R01519, EC 3.1.1.17). Catalysed by gluconolactonase: 112968239, 112968244.
  D-Gluconic acid <=> 6-Phospho-D-gluconate. ATP + D-Gluconic acid <=> ADP + 6-Phospho-D-gluconate (R01737, EC 2.7.1.12). Catalysed by gluconokinase: IDNK (112976796).
  D-Glucose 6-phosphate <=> D-Glucose. D-Glucose 6-phosphate + H2O <=> D-Glucose + Orthophosphate (R00303, EC 3.1.3.9). Catalysed by glucose-6-phosphatase: G6PC3 (112961749), G6PC1 (112968766), G6PC2 (112974988).
  D-Glucose 6-phosphate <=> D-Fructose 6-phosphate (R00771, EC 5.3.1.9). Catalysed by glucose-6-phosphate isomerase: GPI.
  D-Glucose 6-phosphate <=> 1D-myo-Inositol 3-phosphate (R07324, EC 5.5.1.4). Catalysed by myo-inositol-1-phosphate synthase: ISYNA1 (112967723).
  1D-myo-Inositol 3-phosphate <=> myo-Inositol. 1D-myo-Inositol 3-phosphate + H2O <=> myo-Inositol + Orthophosphate (R01187, EC 3.1.3.25). Catalysed by myo-inositol-1(or 4)-monophosphatase: IMPA2 (112964672), IMPA1 (112973456).
  Starch <=> D-Glucose 1-phosphate. Starch + Orthophosphate <=> Amylose + D-Glucose 1-phosphate (R02111, EC 2.4.1.1). Catalysed by glycogen phosphorylase: PYGL (112961256), PYGB (112973573); glycogen debranching enzyme: AGL (112961937).
  Starch <=> Maltose + Dextrin. Starch <=> Dextrin + Maltose (R02112, EC 3.2.1.1). Catalysed by alpha-amylase: 112965147, 112965148, 112966817.
  Maltodextrin <=> Maltose. Maltodextrin + H2O <=> Maltose (R11262, EC 3.2.1.1). Catalysed by alpha-amylase: 112965147, 112965148, 112966817.
  Succinate <=> Succinyl-CoA. GTP + Succinate + CoA <=> GDP + Orthophosphate + Succinyl-CoA (R00432, EC 6.2.1.4). Catalysed by succinyl-CoA synthetase alpha subunit: SUCLG1 (112965533); succinyl-CoA synthetase beta subunit: SUCLA2 (112960562), SUCLG2 (112970493).
  Succinate <=> Succinyl-CoA. ITP + Succinate + CoA <=> IDP + Orthophosphate + Succinyl-CoA (R00727, EC 6.2.1.4). Catalysed by succinyl-CoA synthetase alpha subunit: SUCLG1; succinyl-CoA synthetase beta subunit: SUCLA2, SUCLG2.
  Succinate <=> Fumarate. Quinone + Succinate <=> Hydroquinone + Fumarate (R02164, EC 1.3.5.1). Catalysed by succinate dehydrogenase (ubiquinone) flavoprotein subunit: SDHA (112971798); succinate dehydrogenase (ubiquinone) iron-sulfur subunit: SDHB (112973956); succinate dehydrogenase (ubiquinone) cytochrome b560 subunit: SDHC (112972496); succinate dehydrogenase (ubiquinone) membrane anchor subunit: SDHD (112967488).
  L-Threonine <=> Glycine. L-Threonine <=> Glycine + Acetaldehyde (R00751, EC 4.1.2.48). Catalysed by threonine aldolase: 112974777.
  L-Threonine <=> 2-Oxobutanoate. L-Threonine <=> 2-Oxobutanoate + Ammonia (R00996, EC 4.3.1.19). Catalysed by threonine dehydratase: 112973052; L-serine/L-threonine ammonia-lyase: SDSL.
  Fe-coproporphyrin III <=> Coproporphyrin III. Fe-coproporphyrin III + 2 H+ <=> Coproporphyrin III + Fe2+ (R11329, EC 4.99.1.9). Catalysed by protoporphyrin/coproporphyrin ferrochelatase: FECH.
  Aminofructose 6-phosphate <=> Iminoerythrose 4-phosphate. Aminofructose 6-phosphate + D-Ribose 5-phosphate <=> Iminoerythrose 4-phosphate + Sedoheptulose 7-phosphate (R06590, EC 2.2.1.1). Catalysed by transketolase: TKT.
  Cadaverine <=> 5-Aminopentanal. Cadaverine + H2O + Oxygen <=> 5-Aminopentanal + Ammonia + Hydrogen peroxide (R06740, EC 1.4.3.21). Catalysed by primary-amine oxidase: 112968764, 112968765.
  AMP <=> ADP. ADP + H2O <=> AMP + Orthophosphate (R00122, EC 3.6.1.5). Catalysed by apyrase: ENTPD1, 112965252, 112965261, ENTPD3, ENTPD8.
  AMP <=> ADP. ATP + AMP <=> 2 ADP (R00127, EC 2.7.4.3). Catalysed by adenylate kinase: AK1 (112963041), AK8 (112964240), AK4 (112970314), AK7 (112972644), AK2 (112975577), AK5 (112976038); adenylate kinase: AK6 (112974630); adenylate/nucleoside-diphosphate kinase: AK9.
  AMP <=> IMP. AMP + H2O <=> IMP + Ammonia (R00181, EC 3.5.4.6). Catalysed by AMP deaminase: AMPD2 (112963943), AMPD3 (112968510), AMPD1 (112971672).
  IMP <=> 1-(5'-Phosphoribosyl)-5-formamido-4-imidazolecarboxamide. IMP + H2O <=> 1-(5'-Phosphoribosyl)-5-formamido-4-imidazolecarboxamide (R01127, EC 3.5.4.10). Catalysed by phosphoribosylaminoimidazolecarboxamide formyltransferase / IMP cyclohydrolase: ATIC (112976569).
  IMP <=> Xanthosine 5'-phosphate. IMP + NAD+ + H2O <=> Xanthosine 5'-phosphate + NADH + H+ (R01130, EC 1.1.1.205). Catalysed by IMP dehydrogenase: 112961684, IMPDH2 (112976617).
  Xanthosine 5'-phosphate <=> Xanthine. Xanthosine 5'-phosphate + Diphosphate <=> Xanthine + 5-Phospho-alpha-D-ribose 1-diphosphate (R02142, EC 2.4.2.8). Catalysed by hypoxanthine phosphoribosyltransferase: 112962459, HPRT1 (112974098).
  Xanthosine 5'-phosphate <=> Xanthosine. Xanthosine 5'-phosphate + H2O <=> Xanthosine + Orthophosphate (R02719, EC 3.1.3.5). Catalysed by 5'-nucleotidase: NT5C1A (112964384), NT5C2 (112967978), 112971237, NT5M (112974257), 112975509, NT5C (112977737); 5'-nucleotidase: NT5E (112964491).
  Xanthosine <=> Xanthine. Xanthosine + Orthophosphate <=> Xanthine + alpha-D-Ribose 1-phosphate (R02297, EC 2.4.2.1). Catalysed by purine-nucleoside phosphorylase: PNP (112975171).
  AMP <=> ADP. Nucleoside triphosphate + AMP <=> NDP + ADP (R00333, EC 2.7.4.10). Catalysed by nucleoside-triphosphate--adenylate kinase: AK3 (112974525).
  L-Asparagine <=> L-Aspartate. L-Asparagine + H2O <=> L-Aspartate + Ammonia (R00485, EC 3.5.1.1). Catalysed by L-asparaginase / beta-aspartyl-peptidase: ASRGL1 (112977527).
  Sulfate <=> Adenylyl sulfate. ATP + Sulfate <=> Diphosphate + Adenylyl sulfate (R00529, EC 2.7.7.4). Catalysed by 3'-phosphoadenosine 5'-phosphosulfate synthase: PAPSS1 (112972228), PAPSS2 (112973308).
  L-Asparagine <=> L-Aspartate. ATP + L-Aspartate + L-Glutamine + H2O <=> AMP + Diphosphate + L-Asparagine + L-Glutamate (R00578, EC 6.3.5.4). Catalysed by asparagine synthase (glutamine-hydrolysing): ASNS (112969391).
  N-Acetylornithine <=> L-Ornithine. N-Acetylornithine + H2O <=> Acetate + L-Ornithine (R00669, EC 3.5.1.14). Catalysed by aminoacylase: ACY1 (112968833).
  (S)-Lactate <=> Pyruvate. (S)-Lactate + NAD+ <=> Pyruvate + NADH + H+ (R00703, EC 1.1.1.27). Catalysed by L-lactate dehydrogenase: LDHB (112966601), 112972416.
  Ethanol <=> Acetaldehyde. Ethanol + NADP+ <=> Acetaldehyde + NADPH + H+ (R00746, EC 1.1.1.2). Catalysed by alcohol dehydrogenase (NADP+): AKR1A1 (112975918).
  Ethanol <=> Acetaldehyde. Ethanol + NAD+ <=> Acetaldehyde + NADH + H+ (R00754, EC 1.1.1.1). Catalysed by S-(hydroxymethyl)glutathione dehydrogenase / alcohol dehydrogenase: 112972243; alcohol dehydrogenase 1/7: 112972242, 112972245.
  5-Phosphoribosylamine <=> 5-Phospho-alpha-D-ribose 1-diphosphate. 5-Phosphoribosylamine + Diphosphate + L-Glutamate <=> L-Glutamine + 5-Phospho-alpha-D-ribose 1-diphosphate + H2O (R01072, EC 2.4.2.14). Catalysed by amidophosphoribosyltransferase: PPAT (112976750).
  L-Leucine <=> 4-Methyl-2-oxopentanoate. L-Leucine + 2-Oxoglutarate <=> 4-Methyl-2-oxopentanoate + L-Glutamate (R01090, EC 2.6.1.42). Catalysed by branched-chain amino acid aminotransferase: BCAT1.
  Butanoyl-CoA <=> Crotonoyl-CoA. Butanoyl-CoA + FAD <=> FADH2 + Crotonoyl-CoA (R01175, EC 1.3.3.6, 1.3.8.1, 1.3.8.7). Catalysed by acyl-CoA oxidase: ACOX3, ACOX1; butyryl-CoA dehydrogenase: ACADS (112970557); acyl-CoA dehydrogenase: ACADM (112970280); short-chain 2-methylacyl-CoA dehydrogenase: ACADSB (112966013).
  alpha-D-Glucose <=> beta-D-Glucose (R01602, EC 5.1.3.3). Catalysed by aldose 1-epimerase: GALM (112973159).
  beta-D-Glucose <=> beta-D-Glucose 6-phosphate. ATP + beta-D-Glucose <=> ADP + beta-D-Glucose 6-phosphate (R01600, EC 2.7.1.1, 2.7.1.2). Catalysed by hexokinase: HK1, 112960539, HK3, 112973663; glucokinase: GCK.
  beta-D-Glucose <=> beta-D-Glucose 6-phosphate. beta-D-Glucose + ADP <=> beta-D-Glucose 6-phosphate + AMP (R09086, EC 2.7.1.147). Catalysed by ADP-dependent glucokinase: ADPGK (112967286).
  alpha-D-Glucose <=> alpha-D-Glucose 6-phosphate. ATP + alpha-D-Glucose <=> ADP + alpha-D-Glucose 6-phosphate (R01786, EC 2.7.1.1, 2.7.1.2). Catalysed by hexokinase: HK1, 112960539, HK3, 112973663; glucokinase: GCK.
  (S)-3-Hydroxybutanoyl-CoA <=> Acetoacetyl-CoA. (S)-3-Hydroxybutanoyl-CoA + NAD+ <=> Acetoacetyl-CoA + NADH + H+ (R01975, EC 1.1.1.35). Catalysed by 3-hydroxyacyl-CoA dehydrogenase: HADH (112972205); enoyl-CoA hydratase / 3-hydroxyacyl-CoA dehydrogenase / 3,2-trans-enoyl-CoA isomerase: EHHADH (112970787).
  2-Hexaprenyl-3-methyl-5-hydroxy-6-methoxy-1,4-benzoquinone <=> Ubiquinone-6. 2-Hexaprenyl-3-methyl-5-hydroxy-6-methoxy-1,4-benzoquinone + S-Adenosyl-L-methionine <=> Ubiquinone-6 + S-Adenosyl-L-homocysteine (R02175, EC 2.1.1.64). Catalysed by polyprenyldihydroxybenzoate methyltransferase / 3-demethylubiquinol 3-O-methyltransferase: COQ3.
  Bilirubin <=> Bilirubin beta-diglucuronide. 2 UDP-glucuronate + Bilirubin <=> 2 UDP + Bilirubin beta-diglucuronide (R02389, EC 2.4.1.17). Catalysed by glucuronosyltransferase: 112970802, 112970805, 112970806, 112970807, 112972174.
  Bilirubin beta-diglucuronide <=> D-Urobilinogen. Bilirubin beta-diglucuronide + 2 H2O + 3 Reduced acceptor <=> D-Urobilinogen + 2 D-Glucuronate + 3 Acceptor (R04979, EC 3.2.1.31). Catalysed by beta-glucuronidase: GUSB (112978571).
  Bilirubin <=> Biliverdin. Bilirubin + NAD+ <=> Biliverdin + NADH + H+ (R02391, EC 1.3.1.24). Catalysed by biliverdin reductase: BLVRA (112970681); biliverdin reductase / flavin reductase: BLVRB (112960997).
  Bilirubin <=> Biliverdin. Bilirubin + NADP+ <=> Biliverdin + NADPH + H+ (R02393, EC 1.3.1.24). Catalysed by biliverdin reductase: BLVRA; biliverdin reductase / flavin reductase: BLVRB.
  Prunasin <=> Mandelonitrile. Prunasin + H2O <=> Mandelonitrile + D-Glucose (R02558, EC 3.2.1.21). Catalysed by beta-glucosidase: 112975624; beta-glucosidase: 112972817.
  Long-chain acyl-CoA <=> Long-chain fatty acid. Long-chain acyl-CoA + H2O <=> Long-chain fatty acid + CoA (R09450, EC 3.1.2.2). Catalysed by acyl-coenzyme A thioesterase 1/2/4: 112964024, 112964043, 112964045; acyl-coenzyme A thioesterase THEM4: 112974558; acyl-coenzyme A thioesterase 7: ACOT7 (112975499).
  Long-chain acyl-CoA <=> Long-chain alcohol. Long-chain acyl-CoA + 2 NADPH + 2 H+ <=> Long-chain alcohol + 2 NADP+ + CoA (R10104, EC 1.2.1.84). Catalysed by alcohol-forming fatty acyl-CoA reductase: 112966499, FAR1 (112976444).
  Prunasin <=> Amygdalin. Prunasin + D-Glucose <=> Amygdalin + H2O (R02985, EC 3.2.1.21). Catalysed by beta-glucosidase: 112975624; beta-glucosidase: 112972817.
  (S)-3-Hydroxybutanoyl-CoA <=> Crotonoyl-CoA. (S)-3-Hydroxybutanoyl-CoA <=> Crotonoyl-CoA + H2O (R03026, EC 4.2.1.17). Catalysed by enoyl-CoA hydratase: ECHS1 (112977214); enoyl-CoA hydratase / 3-hydroxyacyl-CoA dehydrogenase / 3,2-trans-enoyl-CoA isomerase: EHHADH; enoyl-CoA hydratase / long-chain 3-hydroxyacyl-CoA dehydrogenase: HADHA (112972947).
  (S)-2-Methylbutanoyl-CoA <=> 2-Methylbut-2-enoyl-CoA. (S)-2-Methylbutanoyl-CoA + Acceptor <=> 2-Methylbut-2-enoyl-CoA + Reduced acceptor (R03172, EC 1.3.8.1, 1.3.8.5, 1.3.8.7). Catalysed by butyryl-CoA dehydrogenase: ACADS; acyl-CoA dehydrogenase: ACADM; short-chain 2-methylacyl-CoA dehydrogenase: ACADSB.
  Links (S)-2-Methylbutanoyl-CoA and CoA. (S)-2-Methylbutanoyl-CoA + Enzyme N6-(dihydrolipoyl)lysine <=> CoA + [Dihydrolipoyllysine-residue (2-methylpropanoyl)transferase] S-(2-methylbutanoyl)dihydrolipoyllysine (R03174, EC 2.3.1.168). Catalysed by 2-oxoisovalerate dehydrogenase E2 component (dihydrolipoyl transacylase): DBT (112966825).
  Calcidiol <=> Vitamin D3. Calcidiol + [Oxidized NADPH---hemoprotein reductase] + H2O <=> Vitamin D3 + [Reduced NADPH---hemoprotein reductase] + Oxygen (R03611, EC 1.14.14.24). Catalysed by vitamin D 25-hydroxylase: 112968449.
  5-Phosphoribosylamine <=> 5'-Phosphoribosylglycinamide. ATP + 5-Phosphoribosylamine + Glycine <=> ADP + Orthophosphate + 5'-Phosphoribosylglycinamide (R04144, EC 6.3.4.13). Catalysed by phosphoribosylamine--glycine ligase / phosphoribosylglycinamide formyltransferase / phosphoribosylformylglycinamidine cyclo-ligase: 112971849, 112971877.
  5'-Phosphoribosylglycinamide <=> 5'-Phosphoribosyl-N-formylglycinamide. 10-Formyltetrahydrofolate + 5'-Phosphoribosylglycinamide <=> Tetrahydrofolate + 5'-Phosphoribosyl-N-formylglycinamide (R04325, EC 2.1.2.2). Catalysed by phosphoribosylamine--glycine ligase / phosphoribosylglycinamide formyltransferase / phosphoribosylformylglycinamidine cyclo-ligase: 112971849, 112971877.
  2-(Formamido)-N1-(5'-phosphoribosyl)acetamidine <=> Aminoimidazole ribotide. ATP + 2-(Formamido)-N1-(5'-phosphoribosyl)acetamidine <=> ADP + Orthophosphate + Aminoimidazole ribotide (R04208, EC 6.3.3.1). Catalysed by phosphoribosylamine--glycine ligase / phosphoribosylglycinamide formyltransferase / phosphoribosylformylglycinamidine cyclo-ligase: 112971849, 112971877.
  1-(5-Phospho-D-ribosyl)-5-amino-4-imidazolecarboxylate <=> Aminoimidazole ribotide. 1-(5-Phospho-D-ribosyl)-5-amino-4-imidazolecarboxylate <=> Aminoimidazole ribotide + CO2 (R04209, EC 4.1.1.21). Catalysed by phosphoribosylaminoimidazole carboxylase / phosphoribosylaminoimidazole-succinocarboxamide synthase: PAICS (112976747).
  1-(5-Phospho-D-ribosyl)-5-amino-4-imidazolecarboxylate <=> 1-(5'-Phosphoribosyl)-5-amino-4-(N-succinocarboxamide)-imidazole. ATP + 1-(5-Phospho-D-ribosyl)-5-amino-4-imidazolecarboxylate + L-Aspartate <=> ADP + Orthophosphate + 1-(5'-Phosphoribosyl)-5-amino-4-(N-succinocarboxamide)-imidazole (R04591, EC 6.3.2.6). Catalysed by phosphoribosylaminoimidazole carboxylase / phosphoribosylaminoimidazole-succinocarboxamide synthase: PAICS.
  1-(5'-Phosphoribosyl)-5-amino-4-(N-succinocarboxamide)-imidazole <=> 1-(5'-Phosphoribosyl)-5-amino-4-imidazolecarboxamide. 1-(5'-Phosphoribosyl)-5-amino-4-(N-succinocarboxamide)-imidazole <=> Fumarate + 1-(5'-Phosphoribosyl)-5-amino-4-imidazolecarboxamide (R04559, EC 4.3.2.2). Catalysed by adenylosuccinate lyase: ADSL (112965752).
  1-(5'-Phosphoribosyl)-5-amino-4-imidazolecarboxamide <=> 1-(5'-Phosphoribosyl)-5-formamido-4-imidazolecarboxamide. 10-Formyltetrahydrofolate + 1-(5'-Phosphoribosyl)-5-amino-4-imidazolecarboxamide <=> Tetrahydrofolate + 1-(5'-Phosphoribosyl)-5-formamido-4-imidazolecarboxamide (R04560, EC 2.1.2.3). Catalysed by phosphoribosylaminoimidazolecarboxamide formyltransferase / IMP cyclohydrolase: ATIC.
  (2S,3S)-3-Hydroxy-2-methylbutanoyl-CoA <=> 2-Methylacetoacetyl-CoA. (2S,3S)-3-Hydroxy-2-methylbutanoyl-CoA + NAD+ <=> 2-Methylacetoacetyl-CoA + NADH + H+ (R04203, EC 1.1.1.178, 1.1.1.35). Catalysed by 3-hydroxyacyl-CoA dehydrogenase: HADH; enoyl-CoA hydratase / 3-hydroxyacyl-CoA dehydrogenase / 3,2-trans-enoyl-CoA isomerase: EHHADH; 3-hydroxyacyl-CoA dehydrogenase / 3-hydroxy-2-methylbutyryl-CoA dehydrogenase: HSD17B10 (112972653).
  (2S,3S)-3-Hydroxy-2-methylbutanoyl-CoA <=> 2-Methylbut-2-enoyl-CoA. (2S,3S)-3-Hydroxy-2-methylbutanoyl-CoA <=> 2-Methylbut-2-enoyl-CoA + H2O (R04204, EC 4.2.1.17). Catalysed by enoyl-CoA hydratase: ECHS1; enoyl-CoA hydratase / 3-hydroxyacyl-CoA dehydrogenase / 3,2-trans-enoyl-CoA isomerase: EHHADH; enoyl-CoA hydratase / long-chain 3-hydroxyacyl-CoA dehydrogenase: HADHA.
  Lathosterol <=> 7-Dehydrocholesterol. Lathosterol + 2 Ferrocytochrome b5 + Oxygen + 2 H+ <=> 7-Dehydrocholesterol + 2 Ferricytochrome b5 + 2 H2O (R07215, EC 1.14.19.20). Catalysed by Delta7-sterol 5-desaturase: SC5D.
  1,7-Dimethylxanthine <=> 5-Acetylamino-6-formylamino-3-methyluracil (R07940, EC 2.3.1.5). Catalysed by arylamine N-acetyltransferase: 112962676, 112962682, 112962715.
  1,7-Dimethylxanthine <=> 1,7-Dimethyluric acid. 1,7-Dimethylxanthine + Oxygen + H2O <=> 1,7-Dimethyluric acid + Hydrogen peroxide (R07977, EC 1.17.3.2). Catalysed by xanthine dehydrogenase/oxidase: XDH (112963417).
  alpha-D-Glucose <=> alpha-D-Glucose 6-phosphate. alpha-D-Glucose + ADP <=> alpha-D-Glucose 6-phosphate + AMP (R09085, EC 2.7.1.147). Catalysed by ADP-dependent glucokinase: ADPGK.
  Very-long-chain (3R)-3-hydroxyacyl-CoA <=> Very-long-chain 3-oxoacyl-CoA. Very-long-chain (3R)-3-hydroxyacyl-CoA + NADP+ <=> Very-long-chain 3-oxoacyl-CoA + NADPH + H+ (R10826, EC 1.1.1.330). Catalysed by 17beta-estradiol 17-dehydrogenase / very-long-chain 3-oxoacyl-CoA reductase: HSD17B12 (112978372).
  Very-long-chain (3R)-3-hydroxyacyl-CoA <=> Very-long-chain trans-2,3-dehydroacyl-CoA. Very-long-chain (3R)-3-hydroxyacyl-CoA <=> Very-long-chain trans-2,3-dehydroacyl-CoA + H2O (R10827, EC 4.2.1.134). Catalysed by very-long-chain (3R)-3-hydroxyacyl-CoA dehydratase: HACD1 (112969091), HACD3 (112969759), HACD4 (112969842), HACD2 (112973821).
  Very-long-chain trans-2,3-dehydroacyl-CoA <=> Very-long-chain acyl-CoA. Very-long-chain acyl-CoA + NADP+ <=> Very-long-chain trans-2,3-dehydroacyl-CoA + NADPH + H+ (R10828, EC 1.3.1.93). Catalysed by very-long-chain enoyl-CoA reductase: TECR (112961864).
  UDP-glucose <=> D-Glucose 1-phosphate. UDP-glucose + H2O <=> UMP + D-Glucose 1-phosphate (R00287, EC 3.6.1.9). Catalysed by ectonucleotide pyrophosphatase/phosphodiesterase family member 1/3: ENPP3 (112969465), ENPP1 (112969468).
  UDP-glucose <=> D-Glucose 1-phosphate. UTP + D-Glucose 1-phosphate <=> Diphosphate + UDP-glucose (R00289, EC 2.7.7.9). Catalysed by UTP--glucose-1-phosphate uridylyltransferase: UGP2 (112973146).
  UDP-glucose <=> Amylose. UDP-glucose + Amylose <=> UDP + Amylose (R00292, EC 2.4.1.11). Catalysed by glycogen synthase: GYS2 (112966605); glycogenin: GYG1 (112965778), GYG2 (112968863).
  D-Fructose <=> D-Fructose 6-phosphate. ATP + D-Fructose <=> ADP + D-Fructose 6-phosphate (R00760, EC 2.7.1.1). Catalysed by hexokinase: HK1, 112960539, HK3, 112973663.
  Sucrose <=> D-Fructose. Sucrose + H2O <=> D-Fructose + D-Glucose (R00801, EC 3.2.1.20). Catalysed by alpha-glucosidase: 112976175; maltase-glucoamylase: SI (112963856), 112967101; lysosomal alpha-glucosidase: GAA (112973744), 112974251; neutral alpha-glucosidase C: GANC (112964038).
  (S)-3-Methyl-2-oxopentanoic acid + Enzyme N6-(lipoyl)lysine <=> [Dihydrolipoyllysine-residue (2-methylpropanoyl)transferase] S-(2-methylbutanoyl)dihydrolipoyllysine + CO2 (R04225, EC 1.2.4.4). Catalysed by 2-oxoisovalerate dehydrogenase E1 component subunit alpha: BCKDHA (112967130); 2-oxoisovalerate dehydrogenase E1 component subunit beta: BCKDHB (112977289).
  Episterol + 2 Ferrocytochrome b5 + Oxygen + 2 H+ <=> 5,7,24(28)-Ergostatrienol + 2 Ferricytochrome b5 + 2 H2O (R07505). Catalysed by Delta7-sterol 5-desaturase: SC5D.
  Enzyme N6-(dihydrolipoyl)lysine + NAD+ <=> Enzyme N6-(lipoyl)lysine + NADH + H+ (R07618, EC 1.8.1.4). Catalysed by dihydrolipoyl dehydrogenase: DLD.

The pathway described above: Biosynthesis of secondary metabolites - Apteryx rowi (Okarito brown kiwi)
KEGG pathway arow01110
